One subsystem of 2702.105 (emmamglass/bacterialvaginosis_interactions), a genome-scale metabolic model of Gardnerella vaginalis: 16 reactions and 21 genes.
The model file names no subsystems; reactions are grouped by the subsystem or pathway that their identifiers have in BiGG, VMH, KEGG or MetaCyc, so a group may be only a fragment of its pathway.
Identifiers like gvg:HMPREF0421_21326 are KEGG genes, often of other species, which seem to stand in for this genome's matching genes.

reaction | equation | compartment | EC | gene rule | PMID
6-phosphoglucose dehydrogenase | beta-D-Glucose 6-phosphate + NADP <-> 6-phospho-D-glucono-1-5-lactone + NADPH + H+ | cytosol | 1.1.1.49 | gvg:HMPREF0421_21326 | -
6-Phosphogluconolactonase | H2O + 6-phospho-D-glucono-1-5-lactone <-> 6-Phospho-D-gluconate + H+ | cytosol | 3.1.1.31 | gvg:HMPREF0421_21328 | -
Phosphogluconate Dehydrogenase (Decarboxylating) | NADP + 6-Phospho-D-gluconate <-> NADPH + CO2 + D-Ribulose5-phosphate | cytosol | 1.1.1.351, 1.1.1.44 | snu:SPNA45_01674 or gvg:HMPREF0421_21329 or gvg:HMPREF0421_20299 | -
Erythrose-4-Phosphate Epimerase | D-Ribulose5-phosphate <-> D-Xylulose5-phosphate | cytosol | 5.1.3.1 | gvg:HMPREF0421_20813 | -
Transketolase | alpha-D-Ribose 5-phosphate + D-Xylulose5-phosphate <-> Glyceraldehyde3-phosphate + Sedoheptulose7-phosphate | cytosol | 2.2.1.1 | gvg:HMPREF0421_20791 | -
D-Fructose 6-phosphate:D-glyceraldehyde-3-phosphate glycolaldehyde transferase | D-Xylulose5-phosphate + D-Erythrose4-phosphate <-> 6-O-phosphonato-beta-D-fructofuranose + Glyceraldehyde3-phosphate | cytosol | 2.2.1.1 | gvg:HMPREF0421_20791 | -
Transaldolase | Glyceraldehyde3-phosphate + Sedoheptulose7-phosphate <-> D-fructose-6-phosphate + D-Erythrose4-phosphate | cytosol | 2.2.1.2 | gvg:HMPREF0421_20790 | -
D-Arabino-Hex-3-Ulose-6-Phosphate Isomerase | D-arabino-6-Phospho-hex-3-ulose <-> 6-O-phosphonato-beta-D-fructofuranose | cytosol | 5.3.1.27 | gvg:HMPREF0421_21239 | -
D-Xylulose 5-Phosphate D-Glyceraldehyde-3-Phosphate-Lyase (Adding Phosphate; Acetyl-Phosphate-Forming) | Phosphate + D-Xylulose5-phosphate -> H2O + Glyceraldehyde3-phosphate + Acetylphosphate | cytosol | 4.1.2.22, 4.1.2.9 | gvg:HMPREF0421_20576 | -
5-phosphoribose isomerase | ribose-5-phosphate <-> D-Ribulose5-phosphate | cytosol | 5.3.1.6 | gvg:HMPREF0421_20386 | -
Gluconokinase | GLCN + ATP <-> ADP + H+ + 6-Phospho-D-gluconate | cytosol | 2.7.1.12 | gvg:HMPREF0421_20297 | -
Ribokinase | D-Ribose + ATP <-> ADP + H+ + ribose-5-phosphate | cytosol | 2.7.1.15 | gvg:HMPREF0421_21161 or gvg:HMPREF0421_20202 or phau:PH4a_17015 or mbj:KQ51_01759 | -
5-phosphoribose pyrophosphorylase | ATP + ribose-5-phosphate <-> AMP + H+ + PRPP | cytosol | 2.7.6.1 | gvg:HMPREF0421_20861 or gvg:HMPREF0421_21160 | -
Phosphoglucomutase | Ribose 1-phosphate <-> alpha-D-Ribose 5-phosphate | cytosol | 5.4.2.2, 5.4.2.7 | stur:STURON_00823 or gvg:HMPREF0421_20388 or jaz:YQ44_22100 | -
2-Deoxy-D-ribose 1-phosphate 1,5-phosphomutase | deoxyribose-1-phosphate <-> deoxyribose-5-phosphate | cytosol | 5.4.2.7 | jaz:YQ44_22100 | -
Deoxyribokinase | deoxyribose-5-phosphate + ADP + H+ <-> Thyminose + ATP | cytosol | 2.7.1.15 | gvg:HMPREF0421_21161 or gvg:HMPREF0421_20202 or phau:PH4a_17015 or mbj:KQ51_01759 | -

Subsystem: Pentose phosphate pathway